UDP-N,N'-diacetylbacillosamine biosynthesis in Parabacteroides distasonis ATCC 8503
Subsystem of Generated by homology with MetaCyc database (JunGeng/Microbiota-D3), a genome-scale metabolic model of Parabacteroides distasonis ATCC 8503. It holds 3 reactions and 8 genes.

1. UDP-4-amino-4,6-dideoxy-alpha-D-N-acetyl-D-glucosamine N-acetyltransferase (RXN-13253), EC 2.3.1.203
   acetyl-CoA + UDP-N-acetylbacillosamine → CoA + UDP-N,N'-diacetylbacillosamine + H+  (system)
   Genes: WP_012056111.1 or WP_012056200.1

2. UDP-N-acetylglucosamine 4,6-dehydratase (configuration-retaining);UDP-N-acetylglucosamine C-6 dehydratase (RXN-13252), EC 4.2.1.135
   UDP-N-acetyl-alpha-D-glucosamine → UDP-2-acetamido-2,6-dideoxy-alpha-D-xylo-hex-4-ulose + H2O  (system)
   Genes: WP_009017551.1 or WP_011966602.1 or WP_012056092.1 or WP_012056183.1
   Evidence: PMID 6286454, 16286454, 21506607

3. UDP-4-amino-4,6-dideoxy-alpha-D-N-acetyl-D-glucosamine transaminase (RXN-12812), EC 2.6.1.34
   2-oxoglutarate + UDP-N-acetylbacillosamine ⇌ UDP-2-acetamido-2,6-dideoxy-alpha-D-xylo-hex-4-ulose + L-glutamate  (system)
   Genes: WP_008780893.1 or WP_012056118.1